One subsystem of Path2Models BMID000000142406, a genome-scale metabolic model of Escherichia coli (strain ATCC 33849 / DSM 4235 / NCIB 12045 / K12 / DH1): 46 reactions and 95 genes.
The model assigns no subsystems; reactions are grouped by the KEGG pathway of their KEGG reaction, so a group may be only a fragment of its pathway. Arrows are two-way because the pipeline did not curate directions.

1. Acetyl-CoA:acetyl-CoA C-acetyltransferase, EC 2.3.1.16, 2.3.1.9
   CoA + acetoacetyl-CoA(4-) ⇌ 2 acetyl-CoA(4-)  (intracellular)
   Genes: EcDH1_0846 or EcDH1_1434

2. acetyl-CoA:enzyme N6-(dihydrolipoyl)lysine S-acetyltransferase, EC 2.3.1.12
   dihydrolipoylprotein + acetyl-CoA(4-) ⇌ CoA + [Dihydrolipoyllysine-residue acetyltransferase] S-acetyldihydrolipoyllysine  (intracellular)
   Genes: EcDH1_3487 or EcDH1_3486 or EcDH1_3488

3. R03270, EC 1.2.4.1
   H(+) + [Dihydrolipoyllysine-residue acetyltransferase] S-acetyldihydrolipoyllysine + Thiamine diphosphate ⇌ 2-Hydroxyethyl-ThPP + Enzyme N6-(lipoyl)lysine  (intracellular)
   Genes: EcDH1_3488 or EcDH1_3486 or EcDH1_3487

4. pyruvate:thiamin diphosphate acetaldehydetransferase (decarboxylating), EC 1.2.4.1, 2.2.1.6, 4.1.1.1
   H(+) + H(+) + pyruvate + Thiamine diphosphate ⇌ CO(2) + 2-Hydroxyethyl-ThPP  (intracellular)
   Genes: EcDH1_3488 or EcDH1_0032 or EcDH1_0033 or EcDH1_3521 or EcDH1_3522 or EcDH1_4207 or EcDH1_3486 or EcDH1_3487 or MetaCyc_GJMW_3566_MONOMER

5. ATP:oxaloacetate carboxy-lyase (transphosphorylating;phosphoenolpyruvate-forming), EC 4.1.1.49
   CO(2) + ADP + phosphoenolpyruvate ⇌ ATP + oxaloacetate  (intracellular)
   Genes: EcDH1_0310 or EcDH1_4030 or MetaCyc_GJMW_312_MONOMER

6. (S)-malate:NAD+ oxidoreductase, EC 1.1.1.299, 1.1.1.37, 1.1.1.38
   H(+) + NADH(2-) + oxaloacetate ⇌ NAD(+) + (S)-malate  (intracellular)
   Genes: EcDH1_0470 or MetaCyc_GJMW_479_MONOMER or MetaCyc_GJMW_1189_MONOMER

7. (S)-malate hydro-lyase (fumarate-forming), EC 4.2.1.2
   H2O + fumarate(2-) ⇌ (S)-malate  (intracellular)
   Genes: EcDH1_2031 or EcDH1_2032 or EcDH1_3870 or MetaCyc_GJMW_2079_MONOMER or MetaCyc_GJMW_652_MONOMER

8. (S)-malate:NAD+ oxidoreductase (decarboxylating), EC 1.1.1.38, 1.1.1.39, 1.1.1.40, 4.1.1.3
   NAD(+) + (S)-malate ⇌ NADH(2-) + CO(2) + pyruvate  (intracellular)
   Genes: EcDH1_2168 or EcDH1_1207 or MetaCyc_GJMW_1163_MONOMER or MetaCyc_GJMW_2215_MONOMER

9. phosphate:oxaloacetate carboxy-lyase (adding phosphate;phosphoenolpyruvate-forming), EC 4.1.1.31
   H(+) + oxaloacetate + phosphate ⇌ CO(2) + H2O + phosphoenolpyruvate  (intracellular)
   Genes: EcDH1_4030 or EcDH1_0310

10. (S)-Malate:NADP+ oxidoreductase(oxaloacetate-decarboxylating), EC 1.1.1.38, 1.1.1.39, 1.1.1.40, 4.1.1.3
   CO(2) + pyruvate + NADPH ⇌ NADP(+) + (S)-malate  (intracellular)
   Genes: EcDH1_1207 or MetaCyc_GJMW_1236_MONOMER

11. (S)-Malate:(acceptor) oxidoreductase, EC 1.1.5.4, 1.1.99.16
   H(+) + FAD + (S)-malate ⇌ H(+) + FADH2 + oxaloacetate  (intracellular)
   Genes: EcDH1_1448

12. (S)-Lactate:oxaloacetate oxidoreductase, EC 1.1.99.7
   pyruvate + (S)-malate ⇌ (S)-lactate + oxaloacetate  (intracellular)
   Genes: EcDH1_0100

13. (S)-lactaldehyde:NAD+ oxidoreductase, EC 1.2.1.-, 1.2.1.21, 1.2.1.22
   H2O + (S)-lactaldehyde + NAD(+) ⇌ 2 H(+) + NADH(2-) + (S)-lactate  (intracellular)
   Genes: EcDH1_2230

14. (S)-Lactate:ferricytochrome-c 2-oxidoreductase, EC 1.1.2.3
   2 H(+) + pyruvate + 2 ferrocytochrome c ⇌ (S)-lactate + 2 ferricytochrome c  (intracellular)
   Genes: EcDH1_0100

15. (S)-Lactate:NAD+ oxidoreductase, EC 1.1.1.27
   H(+) + NADH(2-) + pyruvate ⇌ (S)-lactate + NAD(+)  (intracellular)
   Genes: EcDH1_0100 or MetaCyc_GJMW_479_MONOMER

16. enzyme N6-(dihydrolipoyl)lysine:NAD+ oxidoreductase, EC 1.8.1.4
   H(+) + NADH(2-) + Enzyme N6-(lipoyl)lysine ⇌ dihydrolipoylprotein + NAD(+)  (intracellular)
   Genes: EcDH1_3486 or EcDH1_2909 or EcDH1_2910 or EcDH1_3487 or EcDH1_3488

17. acetaldehyde:NAD+ oxidoreductase (CoA-acetylating), EC 1.2.1.10
   H(+) + NADH(2-) + acetyl-CoA(4-) ⇌ CoA + acetaldehyde + NAD(+)  (intracellular)
   Genes: EcDH1_1215 or EcDH1_2409 or EcDH1_3255 or MetaCyc_GJMW_121_MONOMER or MetaCyc_GJMW_1244_MONOMER or MetaCyc_GJMW_2168_MONOMER or MetaCyc_GJMW_2277_MONOMER or MetaCyc_GJMW_2393_MONOMER or MetaCyc_GJMW_3323_MONOMER

18. Acetaldehyde:NAD+ oxidoreductase, EC 1.17.1.4, 1.2.1.18, 1.2.1.19, 1.2.1.21, 1.2.1.22, 1.2.1.24, 1.2.1.28, 1.2.1.3, 1.2.1.31, 1.2.1.32, 1.2.1.36, 1.2.1.39, 1.2.1.41, 1.2.1.46, 1.2.1.47, 1.2.1.48, 1.2.1.5, 1.2.1.69, 1.2.1.8, 1.5.1.12
   H2O + acetaldehyde + NAD(+) ⇌ 2 H(+) + NADH(2-) + acetate  (intracellular)

19. ATP:acetate phosphotransferase, EC 2.7.2.1, 2.7.2.15
   acetyl phosphate(2-) + ADP ⇌ acetate + ATP  (intracellular)
   Genes: EcDH1_1360 or MetaCyc_GJMW_600_MONOMER or MetaCyc_GJMW_1396_MONOMER

20. pyruvate:ubiquinone oxidoreductase, EC 1.2.5.1
   H2O + pyruvate + Ubiquinone ⇌ CO(2) + acetate + Ubiquinol  (intracellular)
   Genes: EcDH1_2771

21. ATP:acetate adenylyltransferase, EC 6.2.1.1
   H(+) + acetate + ATP ⇌ diphosphate(3-) + acetyl AMP  (intracellular)
   Genes: EcDH1_3923

22. acetyl adenylate:CoA acetyltransferase, EC 6.2.1.1
   H(+) + AMP + acetyl-CoA(4-) ⇌ CoA + acetyl AMP  (intracellular)
   Genes: EcDH1_3923

23. diphosphate:acetate phosphotransferase, EC 2.7.2.12
   acetyl phosphate(2-) + phosphate ⇌ diphosphate(3-) + acetate  (intracellular)
   Genes: EcDH1_1360

24. Acetyl phosphate phosphohydrolase, EC 3.6.1.7
   H2O + acetyl phosphate(2-) ⇌ H(+) + acetate + phosphate  (intracellular)
   Genes: EcDH1_2675

25. Acetate:CoA ligase (ADP-forming), EC 6.2.1.13
   CoA + acetate + ATP ⇌ acetyl-CoA(4-) + ADP + phosphate  (intracellular)
   Genes: EcDH1_3923

26. acetyl-CoA:3-methyl-2-oxobutanoate C-acetyltransferase (thioester-hydrolysing, carboxymethyl-forming), EC 2.3.3.13, 4.1.3.12
   H2O + acetyl-CoA(4-) + 3-methyl-2-oxobutanoate ⇌ H(+) + CoA + (2S)-2-isopropylmalate(2-)  (intracellular)
   Genes: EcDH1_3524 or MetaCyc_GJMW_3602_MONOMER

27. acetyl-CoA:phosphate acetyltransferase, EC 2.3.1.8
   CoA + acetyl phosphate(2-) ⇌ acetyl-CoA(4-) + phosphate  (intracellular)
   Genes: EcDH1_1359 or EcDH1_1212 or MetaCyc_GJMW_1241_MONOMER or MetaCyc_GJMW_1395_MONOMER or MetaCyc_GJMW_3746_MONOMER

28. Acetyl-CoA:formate C-acetyltransferase, EC 1.97.1.4, 2.3.1.54
   CoA + pyruvate ⇌ acetyl-CoA(4-) + formate  (intracellular)
   Genes: EcDH1_0589 or EcDH1_2740 or EcDH1_2819 or EcDH1_4035 or EcDH1_3486 or EcDH1_3487 or EcDH1_3488 or MetaCyc_GJMW_601_MONOMER or MetaCyc_GJMW_2791_MONOMER or MetaCyc_GJMW_2871_MONOMER or MetaCyc_GJMW_4133_MONOMER

29. acetyl-CoA:glyoxylate C-acetyltransferase (thioester-hydrolysing, carboxymethyl-forming), EC 2.3.3.9, 4.1.3.2
   H2O + acetyl-CoA(4-) + glyoxylate ⇌ H(+) + CoA + (S)-malate  (intracellular)
   Genes: EcDH1_0721 or EcDH1_3983 or MetaCyc_GJMW_734_MONOMER or MetaCyc_GJMW_4069_MONOMER

30. (S)-malate:NADP+ oxidoreductase, EC 1.1.1.299, 1.1.1.82
   H(+) + oxaloacetate + NADPH ⇌ NADP(+) + (S)-malate  (intracellular)
   Genes: EcDH1_0470

31. Acetyl-CoA:carbon-dioxide ligase (ADP-forming), EC 6.4.1.2
   H(+) + malonyl-CoA(5-) + ADP + phosphate ⇌ acetyl-CoA(4-) + ATP + bicarbonate  (intracellular)
   Genes: EcDH1_0450 or EcDH1_0451 or EcDH1_1340 or EcDH1_3418

32. Pyruvate:carbon-dioxide ligase (ADP-forming), EC 6.4.1.1
   pyruvate + ATP + bicarbonate ⇌ H(+) + oxaloacetate + ADP + phosphate  (intracellular)

33. GTP:oxaloacetate carboxy-lyase (adding GTP;phosphoenolpyruvate-forming), EC 4.1.1.32
   H(+) + oxaloacetate + GTP ⇌ CO(2) + GDP(2-) + phosphoenolpyruvate  (intracellular)
   Genes: EcDH1_0310 or EcDH1_4030

34. pyruvate:ferredoxin 2-oxidoreductase (CoA-acetylating), EC 1.2.7.-, 1.2.7.1
   H(+) + CO(2) + reduced ferredoxin + acetyl-CoA(4-) ⇌ CoA + oxidized ferredoxin + pyruvate  (intracellular)
   Genes: EcDH1_0589 or EcDH1_2740 or EcDH1_2819 or EcDH1_3486 or EcDH1_3487 or EcDH1_3488 or EcDH1_4035 or EcDH1_2268

35. ATP:pyruvate 2-O-phosphotransferase, EC 2.7.1.40
   pyruvate + ATP ⇌ H(+) + ADP + phosphoenolpyruvate  (intracellular)
   Genes: EcDH1_1786 or EcDH1_1966 or EcDH1_1150 or EcDH1_1940 or MetaCyc_GJMW_1831_MONOMER or MetaCyc_GJMW_2011_MONOMER

36. ATP:pyruvate,water phosphotransferase, EC 2.7.9.2
   H2O + pyruvate + ATP ⇌ 2 H(+) + AMP + phosphoenolpyruvate + phosphate  (intracellular)
   Genes: EcDH1_1940 or EcDH1_1786 or EcDH1_1966 or MetaCyc_GJMW_1985_MONOMER

37. NTP:pyruvate O2-phosphotransferase, EC 2.7.1.40
   pyruvate + ribonucleoside triphosphate ⇌ ribonucleoside diphosphate + phosphoenolpyruvate  (intracellular)
   Genes: EcDH1_1786 or EcDH1_1966 or EcDH1_1940

38. ITP:oxaloacetate carboxy-lyase (adding ITP; phosphoenolpyruvate-forming), EC 4.1.1.32, 4.1.1.49
   H(+) + CO(2) + phosphoenolpyruvate + IDP ⇌ ITP(3-) + oxaloacetate  (intracellular)
   Genes: EcDH1_0310 or EcDH1_4030

39. pyruvaldehyde:NAD+ oxidoreductase, EC 1.2.1.22, 1.2.1.23, 1.2.1.8
   H2O + methylglyoxal + NAD(+) ⇌ 2 H(+) + NADH(2-) + pyruvate  (intracellular)
   Genes: EcDH1_2230

40. (R)-Lactate:NAD+ oxidoreductase, EC 1.1.1.28
   H(+) + NADH(2-) + pyruvate ⇌ (R)-lactate + NAD(+)  (intracellular)
   Genes: EcDH1_1524 or EcDH1_2265 or MetaCyc_GJMW_1561_MONOMER

41. (R)-S-Lactoylglutathione hydrolase, EC 3.1.2.6
   H(+) + (R)-lactate + glutathione ⇌ (R)-S-lactoylglutathionate(1-) + H2O  (intracellular)
   Genes: EcDH1_3396 or MetaCyc_GJMW_3468_MONOMER

42. (R)-S-Lactoylglutathione methylglyoxal-lyase (isomerizing), EC 4.4.1.5
   methylglyoxal + glutathione ⇌ (R)-S-lactoylglutathionate(1-)  (intracellular)
   Genes: EcDH1_1989 or MetaCyc_GJMW_2036_MONOMER

43. (R)-Lactaldehyde:NAD+ 2-oxidoreductase, EC 1.2.1.21, 1.2.1.23
   H2O + NAD(+) + (R)-lactaldehyde ⇌ 2 H(+) + NADH(2-) + (R)-lactate  (intracellular)

44. (R)-Lactaldehyde:NAD+ oxidoreductase, EC 1.1.1.21, 1.1.1.78, 1.1.1.79
   H(+) + NADH(2-) + methylglyoxal ⇌ NAD(+) + (R)-lactaldehyde  (intracellular)
   Genes: EcDH1_2612

45. Acetyl-CoA hydrolase, EC 3.1.2.1
   H2O + acetyl-CoA(4-) ⇌ H(+) + CoA + acetate  (intracellular)
   Genes: MetaCyc_GJMW_787_MONOMER

46. Succinate:ubiquinone oxidoreductase, EC 1.3.5.1
   succinate(2-) + Ubiquinone ⇌ Ubiquinol + fumarate(2-)  (intracellular)
   Genes: EcDH1_2911 or EcDH1_2912 or EcDH1_2913 or EcDH1_2914 or EcDH1_3836 or EcDH1_3837 or EcDH1_3838 or EcDH1_3839

Subsystem: Pyruvate metabolism